One subsystem of filtered-Reactions.tbl (DriesClose/Validation-PaRMMoSaHN), a genome-scale metabolic model of an organism or community that the file does not name: 3 reactions and 3 genes.

- 2 5-Aminolevulinate → 2 H2O + H+ + Porphobilinogen in the cytosol. 5-aminolevulinate hydro-lyase (adding 5-aminolevulinate and cyclizing; porphobilinogen-forming) (EC 4.2.1.24), encoded by BCPNCO_00555.
- H2O + 4 Porphobilinogen → 4 NH3 + Hydroxymethylbilane in the cytosol. porphobilinogen:(4-[2-carboxyethyl]-3-[carboxymethyl]pyrrol-2-yl)methyltransferase (hydrolysing) (EC 2.5.1.61, 4.3.1.8), encoded by BCPNCO_00540.
- Hydroxymethylbilane ⇌ H2O + UroporphyrinogenIII in the cytosol. Hydroxymethylbilane hydro-lyase(cyclizing) (EC 4.2.1.75), encoded by BCPNCO_00545.

Genes: BCPNCO_00555, BCPNCO_00540, BCPNCO_00545

Subsystem: tetrapyrrole biosynthesis II (from glycine)